Peptidoglycan biosynthesis in an organism or community that the file does not name
Subsystem of TBepi3207 (celawson87/reverseEcology), a genome-scale metabolic model of an organism or community that the file does not name. It holds 5 reactions and 3 genes.
The model file names no subsystems; reactions are grouped by the subsystem or pathway that their identifiers have in BiGG, VMH, KEGG or MetaCyc, so a group may be only a fragment of its pathway.

1. UDPMurAc(oyl-L-Ala-D-gamma-Glu-L-Lys-D-Ala-D-Ala):undecaprenyl- (rxn03904_c), EC 2.7.8.13
   Undecaprenylphosphate + UDP-N-acetylmuramoyl-L-alanyl-D-glutamyl-6-carboxy-L-lysyl-D-alanyl- D-alanine <=> UMP + Undecaprenyl-diphospho-N-acetylmuramoyl-L-alanyl-D-glutamyl-meso-2-6-diaminopimeloyl-D-alanyl-D-alanine  (cytosol)
   Genes: TBepi3207_CDS_292

2. UDPMurAc(oyl-L-Ala-D-gamma-Glu-L-Lys-D-Ala-D-Ala):undecaprenyl- (rxn03903_c), EC 2.7.8.13
   Undecaprenylphosphate + UDPMurAc(oyl-L-Ala-D-gamma-Glu-L-Lys-D-Ala-D-Ala) <=> UMP + MurAc(oyl-L-Ala-D-gamma-Glu-L-Lys-D-Ala-D-Ala)-diphospho- undecaprenol  (cytosol)
   Genes: TBepi3207_CDS_292

3. UDP-N-acetylglucosamine-N-acetylmuramyl-(pentapeptide)pyrophosphoryl-undecaprenol N-acetylglucosamine transferase (rxn03933_c), EC 2.4.1.227
   UDP-N-acetylglucosamine + MurAc(oyl-L-Ala-D-gamma-Glu-L-Lys-D-Ala-D-Ala)-diphospho- undecaprenol <=> UDP + Undecaprenyl-diphospho-N-acetylmuramoyl-(N-acetylglucosamine)-L-alanyl-gamma-D-glutamyl-L-lysyl-D-alanyl-D-alanine  (cytosol)
   Genes: TBepi3207_CDS_288

4. Undecaprenyl-diphospho-N-acetylmuramoyl-(N-acetylglucosamine)- (rxn03407_c), EC 6.3.5.-
   ATP + NH3 + Undecaprenyl-diphospho-N-acetylmuramoyl-(N-acetylglucosamine)-L-alanyl-gamma-D-glutamyl-L-lysyl-D-alanyl-D-alanine => ADP + Phosphate + H+ + Undecaprenyl-diphospho-N-acetylmuramoyl-(N-acetylglucosamine)-L-alanyl-D-isoglutaminyl-L-lysyl-D-alanyl-D-alanine  (cytosol)
   Genes: TBepi3207_CDS_842

5. UDP-N-acetylglucosamine-N-acetylmuramyl-(pentapeptide)pyrophosphoryl-undecaprenol N-acetylglucosamine transferase (rxn03408_c), EC 2.4.1.227
   UDP-N-acetylglucosamine + Undecaprenyl-diphospho-N-acetylmuramoyl-L-alanyl-D-glutamyl-meso-2-6-diaminopimeloyl-D-alanyl-D-alanine <=> UDP + Undecaprenyl-diphospho-N-acetylmuramoyl--N-acetylglucosamine-L-ala-D-glu-meso-2-6-diaminopimeloyl-D-ala-D-ala  (cytosol)
   Genes: TBepi3207_CDS_288

Genes: TBepi3207_CDS_842, TBepi3207_CDS_288, TBepi3207_CDS_292